AGORA2 Eubacterium ramulus ATCC 29099: Pentose and glucuronate interconversions
Organism: Eubacterium ramulus ATCC 29099
5 reactions and 6 genes.

reaction | equation | compartment | EC | gene rule | PMID
ARAI: L-arabinose isomerase | L-arabinose <=> L-Ribulose | cytosol | 5.3.1.4 | g.208433.CDS.2182 | -
MANAO: Mannonate oxidoreductase | D-Mannonate + NAD+ <=> D-Fructuronate + H+ + NADH | cytosol | 1.1.1.57 | g.208433.CDS.1607 | -
RBP4E: L-ribulose-phosphate 4-epimerase | L-Ribulose 5-phosphate <=> D-xylulose 5-phosphate(2-) | cytosol | 5.1.3.4 | g.208433.CDS.2289 | -
RMK2: Rhamnulokinase | ATP + L-xylulose <=> ADP + H+ + L-Xylulose 1-phosphate | cytosol | 2.7.1.5 | g.208433.CDS.1717 | -
UDPGDr: UDPglucoseNAD+ oxidoreductase | H2O + 2 NAD+ + UDPglucose <=> 3 H+ + 2 NADH + UDP-D-glucuronate | cytosol | 1.1.1.22 | g.208433.CDS.879 or g.208433.CDS.39 | -